Glycine and Serine Metabolism in Olegusella massiliensis KHD7
Subsystem of EMBL GEMs Olegusella massiliensis KHD7, a genome-scale metabolic model of Olegusella massiliensis KHD7. It holds 6 reactions and 7 genes.
The model file names no subsystems; reactions are grouped by the subsystem or pathway that their identifiers have in BiGG, VMH, KEGG or MetaCyc, so a group may be only a fragment of its pathway.

reaction | equation | compartment | EC | gene rule | PMID
GLYCK2: Glycerate kinase | ATP + (R)-Glycerate → D-Glycerate 2-phosphate + ADP + H+ | cytosol | 2.7.1.31 | WP_068540290.1 | -
PGCD: Phosphoglycerate dehydrogenase | 3-Phospho-D-glycerate + NAD+ → 3-Phosphohydroxypyruvate + H+ + NADH | cytosol | 1.1.1.95 | WP_068540199.1 or WP_068540202.1 or WP_068540318.1 | -
PSERT: Phosphoserine transaminase | 3-Phosphohydroxypyruvate + L-Glutamate → 2-Oxoglutarate + O-Phospho-L-serine | cytosol | 2.6.1.52 | WP_068540317.1 | -
PSP_L: Phosphoserine phosphatase (L-serine) | H2O + O-Phospho-L-serine → Phosphate + L-Serine | cytosol | 3.1.3.3 | WP_021734971.1 | -
GHMT2r: Glycine hydroxymethyltransferase, reversible | L-Serine + 5,6,7,8-Tetrahydrofolate ⇌ Glycine + H2O + 5,10-Methylenetetrahydrofolate | cytosol | 2.1.2.1 | WP_068540103.1 | -
GLYAT: Glycine C-acetyltransferase | Acetyl-CoA + Glycine ⇌ L-2-Amino-3-oxobutanoate + CoA | cytosol | 2.3.1.37 | - | -

Genes: WP_068540103.1, WP_068540290.1, WP_068540199.1, WP_068540202.1, WP_068540318.1, WP_068540317.1, WP_021734971.1